Vitamin B2 metabolism in Microbacterium paraoxydans 77MFTsu3.2
Subsystem of AGORA 1.03 Microbacterium paraoxydans 77MFTsu3.2, a genome-scale metabolic model of Microbacterium paraoxydans 77MFTsu3.2. It holds 16 reactions and 14 genes.

1. 3,4-Dihydroxy-2-butanone-4-phosphate synthase, EC 4.1.99.12
   D-ribulose 5-phosphate(2-) => 3,4-dihydroxy-2-butanone 4-phosphate + Formate + proton  (cytosol)
   Genes: 1151126.3.peg.3374

2. riboflavin synthase, EC 2.5.1.78, 2.5.1.9
   4-(1-D-Ribitylamino)-5-aminouracil + 3,4-dihydroxy-2-butanone 4-phosphate => 6,7-Dimethyl-8-(1-D-ribityl)lumazine + 2 Water + hydrogenphosphate  (cytosol)
   Genes: 1151126.3.peg.3375

3. riboflavin synthase, EC 2.5.1.9
   2 6,7-Dimethyl-8-(1-D-ribityl)lumazine => 4-(1-D-Ribitylamino)-5-aminouracil + Riboflavin  (cytosol)
   Genes: 1151126.3.peg.3373

4. flavin reductase (NAD), EC 1.5.1.36, 1.5.1.41
   proton + Nicotinamide adenine dinucleotide - reduced + Riboflavin => Nicotinamide adenine dinucleotide + Reduced riboflavin  (cytosol)
   Genes: g.29982.CDS.3258

5. Riboflavin Kinase, EC 2.7.1.26
   ATP + Riboflavin => ADP + FMN + proton  (cytosol)
   Genes: 1151126.3.peg.3162

6. FMN Adenylyltransferase, EC 2.7.7.2
   ATP + FMN + proton => Flavin adenine dinucleotide oxidized + Diphosphate  (cytosol)
   Genes: 1151126.3.peg.3162

7. FMN reductase, EC 1.5.1.-, 1.5.1.36, 1.5.1.39
   FMN + proton + Nicotinamide adenine dinucleotide - reduced => Reduced FMN + Nicotinamide adenine dinucleotide  (cytosol)
   Genes: g.29982.CDS.1681

8. Ferroxidase, EC 1.16.3.1
   4 Fe2+ + 4 proton + O2 => 4 Fe3+ + 2 Water  (cytosol)
   Genes: g.29982.CDS.732

9. GTP cyclohydrolase II
   GTP + 3 Water => 2,5-Diamino-6-hydroxy-4-(5-phosphoribosylamino)-pyrimidine + Formate + 2 proton + Diphosphate  (cytosol)
   Genes: g.29982.CDS.3078

10. diaminohydroxyphosphoribosylaminopyrimidine deaminase
   2,5-Diamino-6-hydroxy-4-(5-phosphoribosylamino)-pyrimidine + Water + proton => 5-Amino-6-(5-phosphoribosylamino)uracil + Ammonium  (cytosol)
   Genes: g.29982.CDS.3096 and g.29982.CDS.3096

11. 5-amino-6-(5-phosphoribosylamino)uracil reductase, EC 1.1.1.193
   5-Amino-6-(5-phosphoribosylamino)uracil + proton + Nicotinamide adenine dinucleotide phosphate - reduced => 5-Amino-6-(5-phosphoribitylamino)uracil + Nicotinamide adenine dinucleotide phosphate  (cytosol)
   Genes: 1151126.3.peg.3372

12. pyrimidine phosphatase, EC 3.1.3.-, 3.1.3.104
   5-Amino-6-(5-phosphoribitylamino)uracil + Water => 4-(1-D-Ribitylamino)-5-aminouracil + hydrogenphosphate  (cytosol)
   Genes: unknown gene

13. GTP cyclohydrolase II (25drapp), EC 3.5.4.25
   GTP + 3 Water => 2,5-Diamino-6-(ribosylamino)-4-(3H)-pyrimidinone 5-phosphate + Formate + 2 proton + Diphosphate  (cytosol)
   Genes: 1151126.3.peg.3374

14. diaminohydroxyphosphoribosylaminopryrimidine deaminase (25drapp), EC 3.5.4.26
   2,5-Diamino-6-(ribosylamino)-4-(3H)-pyrimidinone 5-phosphate + Water + proton => 5-Amino-6-(5-phosphoribosylamino)uracil + Ammonium  (cytosol)
   Genes: 1151126.3.peg.3372

15. GTP diphosphokinase, EC 2.7.6.5
   ATP + GTP => AMP + Guanosine 3-diphosphate 5-triphosphate + proton  (cytosol)
   Genes: g.29982.CDS.1608 or g.29982.CDS.477

16. 5-Nucleotidase (dTMP), EC 3.1.3.35, 3.1.3.5, 3.1.3.89
   Water + NMN => hydrogenphosphate + N-Ribosylnicotinamide  (cytosol)
   Genes: g.29982.CDS.1488 or g.29982.CDS.3100

Genes: 1151126.3.peg.3372, 1151126.3.peg.3374, g.29982.CDS.3096, g.29982.CDS.732, g.29982.CDS.3258, 1151126.3.peg.3162, g.29982.CDS.1681, g.29982.CDS.3078, g.29982.CDS.1608, g.29982.CDS.477, g.29982.CDS.1488, g.29982.CDS.3100, 1151126.3.peg.3375, 1151126.3.peg.3373